One subsystem of Gut microbiome atlas model msp_0198, a genome-scale metabolic model of Coprobacter secundus == Gabonia massiliensis (metagenomic species pangenome msp_0198): 8 reactions.
The model file names no subsystems; reactions are grouped by the subsystem or pathway that their identifiers have in BiGG, VMH, KEGG or MetaCyc, so a group may be only a fragment of its pathway.

- NAD + CoA + Butanal → NADH + H+ + Butyryl-CoA in the cytosol. butyraldehyde:NAD+ oxidoreductase (CoA-acetylating) (EC 1.2.1.10, 1.2.1.57), no gene assigned.
- Phosphate + H+ + Butyryl-CoA ⇌ CoA + Butanoylphosphate in the cytosol. Butanoyl-CoA:orthophosphate butanoyltransferase (EC 2.3.1.19), no gene assigned.
- NADH + H+ + ACTN → NAD + (S,S)-2,3-Butanediol in the cytosol. (S,S)-Butane-2,3-diol:NAD+ oxidoreductase (EC 1.1.1.76), no gene assigned.
- NADH + H+ + Butanal → NAD + n-Butanol in the cytosol. rxn02527 (EC 1.1.1.-), no gene assigned.
- NADPH + H+ + Butanal ⇌ NADP + n-Butanol in the cytosol. rxn02528 (EC 1.1.1.-), no gene assigned.
- H2O + Glutaconyl-1-CoA ⇌ 2-Hydroxyglutaryl-CoA in the cytosol. rxn02768 (EC 4.2.1.-), no gene assigned.
- Acetyl-CoA + 2-Hydroxyglutarate ⇌ Acetate + 2-Hydroxyglutaryl-CoA in the cytosol. (E)-Glutaconate CoA-transferase (EC 2.8.3.12), no gene assigned.
- H2O + NAD + 3-Butyn-1-al → NADH + 2 H+ + 3-Butynoate in the cytosol. 3-Butyn-1-al:NAD+ oxidoreductase (EC 1.2.1.3), no gene assigned.

Subsystem: Butanoate metabolism